Reactions with no subsystem in Sulfurimonas denitrificans DSM 1251 (part 1 of 2)
Subsystem of Thiomicrospira denitrificans ATCC 33889 (ModelSEED/ProjectNotebooks), a genome-scale metabolic model of Sulfurimonas denitrificans DSM 1251. It holds 296 reactions and 168 genes.

reaction | equation | compartment | EC | gene rule | PMID
4-amino-5-hydroxymethyl-2-methylpyrimidine synthetase | AIR + H2O ⇌ 2 H+ + Toxopyrimidine + Glycolaldehyde + 0.5 O2 + Phosphate | cytosol | - | peg_889 | -
citrate hydro-lyase | Citrate ⇌ Isocitrate | cytosol | 4.2.1.3 | peg_1728 | -
Glycolate oxidase | Ubiquinone-8 + Glycolate ⇌ Glyoxalate + Ubiquinol-8 | cytosol | - | peg_1468 | -
D-Glucose-6-phosphate ketol-isomerase | D-glucose-6-phosphate ⇌ D-fructose-6-phosphate | cytosol | 5.3.1.9 | peg_794 | -
Phospholipase A1 (phosphatidylethanolamine, n-C12:0) (periplasm) | phosphatidylethanolamine didodecanoyl + H2O ⇌ H+ + ddca + 2-Acyl-sn-glycero-3-phosphoethanolamine dodecanoyl | cytosol | 3.1.1.32 | peg_258 | -
Phospholipase A1 (phosphatidate, n-C12:0) (periplasm) | H2O + 1,2-didodecanoyl-sn-glycerol 3-phosphate ⇌ H+ + ddca + 2-dodecanoyl-sn-glycerol 3-phosphate | cytosol | 3.1.1.32 | peg_258 | -
Phospholipase A2 (phosphatidate, n-C12:0) (periplasm) | H2O + 1,2-didodecanoyl-sn-glycerol 3-phosphate ⇌ H+ + ddca + 1-dodecanoyl-sn-glycerol 3-phosphate | cytosol | 3.1.1.4 | peg_258 | -
Phospholipase A2 (phosphatidylethanolamine, n-C12:0) (periplasm) | phosphatidylethanolamine didodecanoyl + H2O ⇌ H+ + ddca + 1-Acyl-sn-glycero-3-phosphoethanolamine dodecanoyl | cytosol | 3.1.1.4 | peg_258 | -
Phospholipase A1 (phosphatidylglycerol, n-C12:0) (periplasm) | H2O + Phosphatidylglycerol didodecanoyl ⇌ 2-Acyl-sn-glycero-3-phosphoglycerol dodecanoyl + H+ + ddca | cytosol | 3.1.1.32 | peg_258 | -
Phospholipase A2 (phosphatidylglycerol, n-C12:0) (periplasm) | H2O + Phosphatidylglycerol didodecanoyl ⇌ 1-Acyl-sn-glycero-3-phosphoglycerol dodecanoyl + H+ + ddca | cytosol | 3.1.1.4 | peg_258 | -
1-tetradecanoyl-sn-glycerol 3-phosphate O-acyltransferase (n-C12:0) | Dodecanoyl-ACP + 1-dodecanoyl-sn-glycerol 3-phosphate → ACP + 1,2-didodecanoyl-sn-glycerol 3-phosphate | cytosol | 2.3.1.51 | peg_426 | -
2-methylbutanoyl-CoA:[acyl-carrier-protein] transferase | 2-Methylbutyryl-CoA + ACP ⇌ CoA + 2-methylbutyryl-ACP | cytosol | 2.3.1.0 | peg_683 | -
4-methyl-3-oxo-hexanoyl-ACP:malonyl-[acyl-carrier-protein] C-acyltransferase (decarboxylating) | Malonyl-acyl-carrierprotein- + H+ + 2-methylbutyryl-ACP → 4-methyl-3-oxo-hexanoyl-ACP + CO2 + ACP | cytosol | 2.3.1.0 | peg_1399 and peg_1094 | -
3-methylbutanoyl-CoA:[acyl-carrier-protein] transferase | ACP + Isovaleryl-CoA ⇌ CoA + isovaleryl-ACP | cytosol | 2.3.1.0 | peg_683 | -
3-methylbutanoyl-ACP:malonyl-[acyl-carrier-protein] C-acyltransferase (decarboxylating) | isovaleryl-ACP + Malonyl-acyl-carrierprotein- + H+ → 5-methyl-3-oxo-hexanoyl-ACP + CO2 + ACP | cytosol | 2.3.1.0 | peg_1399 and peg_1094 | -
Biomass | 2.48016e-05 Sulfate + 8.89047e-06 Isoheptadecanoylcardiolipin (B. subtilis) + 2.62219e-06 Siroheme + 6.66933e-06 ACP + 1.66889e-05 Dianteisoheptadecanoylphosphatidylglycerol + 3.27955e-06 Ubiquinone-8 + 1.66889e-05 Diisoheptadecanoylphosphatidylglycerol + 3.04081e-06 FAD + 5.9673e-06 S-Adenosyl-L-methionine + 40 ATP + 1.50789e-06 Calomide + 5.39898e-06 GDP + 3.87777e-06 Heme + 8.54993e-06 Stearoylcardiolipin (B. subtilis) + 5.0551e-06 10-Formyltetrahydrofolate + 5.20996e-06 5-Methyltetrahydrofolate + 4.57875e-06 GTP + 3.5966e-06 NAD + 3.77929e-05 Cu2+ + 1.60875e-05 Phosphatidylglycerol dioctadecanoyl + 0.05 mRNA + 6.33232e-06 Riboflavin + 5.37461e-06 Tetrahydrofolate + 3.11643e-06 CoA + 1.35281e-05 PPi + 6.80272e-05 Cl- + 6.10501e-05 K+ + 1.60875e-05 Spermidine + 3.663e-05 Zn2+ + 40 H2O + 4.96032e-06 CTP + 9.67867e-06 Pyridoxal phosphate + 6.76407e-05 Bactoprenyl diphosphate + 0.025 DNA + 4.329e-05 Mn2+ + 3.15338e-05 Peptidoglycan polymer (n subunits) + 7.39426e-06 CMP + 4.2517e-05 Fe2+ + 1.49844e-05 core oligosaccharide lipid A + 5.95238e-05 Ca2+ + 9.92063e-05 Mg + 0.5 Protein + 8.89047e-06 Anteisoheptadecanoylcardiolipin (B. subtilis) + 6.57722e-06 GMP + 2.6455e-05 Putrescine + 4.03551e-05 Co2+ + 5.93754e-06 CDP + 6.88137e-06 AMP + 3.21316e-06 NADP + 4.2517e-05 fe3 → 40 ADP + 3.15338e-05 Peptidoglycan polymer (n-1 subunits) + 1.50789e-06 Cobinamide + 6.66933e-06 apo-ACP + Biomass + 1.50789e-06 Dimethylbenzimidazole + 40 H+ + 40 Phosphate | cytosol | - | BOF | -
Peptidoglycan subunit synthesis | Undecaprenyl-diphospho-N-acetylmuramoyl--N-acetylglucosamine-L-ala-D-glu-meso-2-6-diaminopimeloyl-D-ala-D-ala + Peptidoglycan polymer (n-1 subunits) ⇌ Bactoprenyl diphosphate + Peptidoglycan polymer (n subunits) | cytosol | - | INITIAL | -
14-methyl-hexa-decanoyl-ACP:[acyl-carrier-protein] transferase | CoA + 14-methyl-hexa-decanoyl-ACP ⇌ fa12coa + ACP | cytosol | 2.3.1.0 | peg_683 | -
anteisoheptadecanoyl-1-acylglycerol-3-phosphate O-acyltransferase | fa12coa + 1-anteisoheptadecanoyl-sn-glycerol 3-phosphate → CoA + 1,2-dianteisoheptadecanoyl-sn-glycerol 3-phosphate | cytosol | 2.3.1.51 | peg_426 | -
anteisoheptadecanoyl-phosphatidate cytidylyltransferase | CTP + 1,2-dianteisoheptadecanoyl-sn-glycerol 3-phosphate ⇌ PPi + CDP-1,2-dianteisoheptadecanoylglycerol | cytosol | 2.7.7.41 | INITIAL | -
anteisoheptadecanoyl-CDPdiacylglycerol-serine O-phosphatidyltransferase | CDP-1,2-dianteisoheptadecanoylglycerol + L-Serine → Dianteisoheptadecanoylphosphatidylserine + H+ + CMP | cytosol | 2.7.8.8 | peg_1392 | -
anteisoheptadecanoyl-CDPdiacylglycerol:sn-glycerol-3-phosphate 3-phosphatidyltransferase | Glycerol-3-phosphate + CDP-1,2-dianteisoheptadecanoylglycerol ⇌ Dianteisoheptadecanoylphosphatidylglycerophosphate + CMP | cytosol | 2.7.8.5 | INITIAL | -
anteisoheptadecanoyl-Phosphatidylglycerophosphate phosphohydrolase | H2O + Dianteisoheptadecanoylphosphatidylglycerophosphate → Dianteisoheptadecanoylphosphatidylglycerol + H+ + Phosphate | cytosol | 3.1.3.27 | peg_893 | -
anteisoheptadecanoyl-cardiolipin synthase | 2 Dianteisoheptadecanoylphosphatidylglycerol ⇌ Anteisoheptadecanoylcardiolipin (B. subtilis) + Glycerol | cytosol | - | peg_2079 | -
Glycerophosphodiester phosphodiesterase (Glycerophosphoglycerol) | H2O + Glycerophosphoglycerol ⇌ Glycerol-3-phosphate + Glycerol | cytosol | 3.1.4.46 | GAP | -
glycerol-3-phosphate acyltransferase (C18:0) | Glycerol-3-phosphate + Octadecanoyl-ACP → ACP + 1-octadecanoyl-sn-glycerol 3-phosphate | cytosol | 2.3.1.15 | peg_1400 and peg_2027 | -
13-methyl-tetra-decanoyl-ACP:[acyl-carrier-protein] transferase | CoA + 13-methyl-tetra-decanoyl-ACP ⇌ fa3coa + ACP | cytosol | 2.3.1.0 | peg_683 | -
isopentadecanoyl-1-acylglycerol-3-phosphate O-acyltransferase | 1-isopentadecanoyl-sn-glycerol 3-phosphate + fa3coa → CoA + 1,2-diisopentadecanoyl-sn-glycerol 3-phosphate | cytosol | 2.3.1.51 | peg_426 | -
isopentadecanoyl-Diacylglycerol kinase | ATP + 1,2-Diisopentadecanoyl-sn-glycerol ⇌ ADP + 1,2-diisopentadecanoyl-sn-glycerol 3-phosphate | cytosol | 2.7.1.107 | peg_1414 | -
isopentadecanoyl-glycerol-3-phosphate O-acyltransferase | Glycerol-3-phosphate + fa3coa → 1-isopentadecanoyl-sn-glycerol 3-phosphate + CoA | cytosol | 2.3.1.15 | peg_1400 and peg_2027 | -
15-methyl-hexa-decanoyl-ACP:[acyl-carrier-protein] transferase | CoA + 15-methyl-hexa-decanoyl-ACP ⇌ fa11coa + ACP | cytosol | 2.3.1.0 | peg_683 | -
isoheptadecanoyl-1-acylglycerol-3-phosphate O-acyltransferase | 1-isoheptadecanoyl-sn-glycerol 3-phosphate + fa11coa → CoA + 1,2-diisoheptadecanoyl-sn-glycerol 3-phosphate | cytosol | 2.3.1.51 | peg_426 | -
isoheptadecanoyl-phosphatidate cytidylyltransferase | CTP + 1,2-diisoheptadecanoyl-sn-glycerol 3-phosphate ⇌ PPi + CDP-1,2-diisoheptadecanoylglycerol | cytosol | 2.7.7.41 | INITIAL | -
isoheptadecanoyl-CDPdiacylglycerol-serine O-phosphatidyltransferase | CDP-1,2-diisoheptadecanoylglycerol + L-Serine → Diisoheptadecanoylphosphatidylserine + H+ + CMP | cytosol | 2.7.8.8 | peg_1392 | -
isoheptadecanoyl-CDPdiacylglycerol:sn-glycerol-3-phosphate 3-phosphatidyltransferase | Glycerol-3-phosphate + CDP-1,2-diisoheptadecanoylglycerol ⇌ CMP + Diisoheptadecanoylphosphatidylglycerophosphate | cytosol | 2.7.8.5 | INITIAL | -
isoheptadecanoyl-Phosphatidylglycerophosphate phosphohydrolase | H2O + Diisoheptadecanoylphosphatidylglycerophosphate → H+ + Diisoheptadecanoylphosphatidylglycerol + Phosphate | cytosol | 3.1.3.27 | peg_893 | -
isoheptadecanoyl-cardiolipin synthase | 2 Diisoheptadecanoylphosphatidylglycerol ⇌ Isoheptadecanoylcardiolipin (B. subtilis) + Glycerol | cytosol | - | peg_2079 | -
isohexadecanoyl-cardiolipin synthase | 2 Diisohexadecanoylphosphatidylglycerol ⇌ Glycerol + Isohexadecanoylcardiolipin (B. subtilis) | cytosol | - | peg_2079 | -
anteisopentadecanoyl-cardiolipin synthase | 2 Dianteisopentadecanoylphosphatidylglycerol ⇌ Anteisopentadecanoylcardiolipin (B. subtilis) + Glycerol | cytosol | - | peg_2079 | -
isopentadecanoyl-cardiolipin synthase | 2 Diisopentadecanoylphosphatidylglycerol ⇌ Glycerol + Isopentadecanoylcardiolipin (B. subtilis) | cytosol | - | peg_2079 | -
stearoyl-cardiolipin synthase | 2 Phosphatidylglycerol dioctadecanoyl ⇌ Stearoylcardiolipin (B. subtilis) + Glycerol | cytosol | - | peg_2079 | -
myristoyl-cardiolipin synthase | 2 Phosphatidylglycerol ditetradecanoyl ⇌ Myristoylcardiolipin (B. subtilis) + Glycerol | cytosol | - | peg_2079 | -
palmitoyl-cardiolipin synthase | 2 Phosphatidylglycerol dihexadecanoyl ⇌ Palmitoylcardiolipin (B. subtilis) + Glycerol | cytosol | - | peg_2079 | -
isotetradecanoyl-cardiolipin synthase | 2 Diisotetradecanoylphosphatidylglycerol ⇌ Isotetradecanoylcardiolipin (B. subtilis) + Glycerol | cytosol | - | peg_2079 | -
isoheptadecanoyl-Diacylglycerol kinase | ATP + 1,2-Diisoheptadecanoyl-sn-glycerol ⇌ ADP + 1,2-diisoheptadecanoyl-sn-glycerol 3-phosphate | cytosol | 2.7.1.107 | peg_1414 | -
isoheptadecanoyl-glycerol-3-phosphate O-acyltransferase | Glycerol-3-phosphate + fa11coa → CoA + 1-isoheptadecanoyl-sn-glycerol 3-phosphate | cytosol | 2.3.1.15 | peg_1400 and peg_2027 | -
12-methyl-tridecanoyl-ACP:[acyl-carrier-protein] transferase | CoA + 12-methyl-tridecanoyl-ACP ⇌ ACP + fa1coa | cytosol | 2.3.1.0 | peg_683 | -
isotetradecanoyl-1-acylglycerol-3-phosphate O-acyltransferase | 1-isotetradecanoyl-sn-glycerol 3-phosphate + fa1coa → CoA + 1,2-diisotetradecanoyl-sn-glycerol 3-phosphate | cytosol | 2.3.1.51 | peg_426 | -
isotetradecanoyl-Diacylglycerol kinase | ATP + 1,2-Diisotetradecanoyl-sn-glycerol ⇌ ADP + 1,2-diisotetradecanoyl-sn-glycerol 3-phosphate | cytosol | 2.7.1.107 | peg_1414 | -
isotetradecanoyl-glycerol-3-phosphate O-acyltransferase | Glycerol-3-phosphate + fa1coa → CoA + 1-isotetradecanoyl-sn-glycerol 3-phosphate | cytosol | 2.3.1.15 | peg_1400 and peg_2027 | -
12-methyl-tetra-decanoyl-ACP:[acyl-carrier-protein] transferase | CoA + 12-methyl-tetra-decanoyl-ACP ⇌ ACP + fa4coa | cytosol | 2.3.1.0 | peg_683 | -
anteisopentadecanoyl-1-acylglycerol-3-phosphate O-acyltransferase | 1-anteisopentadecanoyl-sn-glycerol 3-phosphate + fa4coa → 1,2-dianteisopentadecanoyl-sn-glycerol 3-phosphate + CoA | cytosol | 2.3.1.51 | peg_426 | -
anteisopentadecanoyl-Diacylglycerol kinase | ATP + 1,2-Dianteisopentadecanoyl-sn-glycerol ⇌ 1,2-dianteisopentadecanoyl-sn-glycerol 3-phosphate + ADP | cytosol | 2.7.1.107 | peg_1414 | -
anteisopentadecanoyl-glycerol-3-phosphate O-acyltransferase | Glycerol-3-phosphate + fa4coa → 1-anteisopentadecanoyl-sn-glycerol 3-phosphate + CoA | cytosol | 2.3.1.15 | peg_1400 and peg_2027 | -
14-methyl-pentadecanoyl-ACP:[acyl-carrier-protein] transferase | CoA + 14-methyl-pentadecanoyl-ACP ⇌ ACP + fa6coa | cytosol | 2.3.1.0 | peg_683 | -
isohexadecanoyl-glycerol-3-phosphate O-acyltransferase | Glycerol-3-phosphate + fa6coa → CoA + 1-isohexadecanoyl-sn-glycerol 3-phosphate | cytosol | 2.3.1.15 | peg_1400 and peg_2027 | -
isohexadecanoyl-1-acylglycerol-3-phosphate O-acyltransferase | 1-isohexadecanoyl-sn-glycerol 3-phosphate + fa6coa → CoA + 1,2-diisohexadecanoyl-sn-glycerol 3-phosphate | cytosol | 2.3.1.51 | peg_426 | -
isohexadecanoyl-Diacylglycerol kinase | 1,2-Diisohexadecanoyl-sn-glycerol + ATP ⇌ ADP + 1,2-diisohexadecanoyl-sn-glycerol 3-phosphate | cytosol | 2.7.1.107 | peg_1414 | -
tetradecanoyl-ACP:[acyl-carrier-protein] transferase | CoA + Myristoyl-ACP ⇌ Myristoyl-CoA + ACP | cytosol | - | peg_683 | -
myristoyl-1-acylglycerol-3-phosphate O-acyltransferase | Myristoyl-CoA + 1-tetradecanoyl-sn-glycerol 3-phosphate → CoA + 1,2-ditetradecanoyl-sn-glycerol 3-phosphate | cytosol | 2.3.1.51 | peg_426 | -
Phospholipase A1 (phosphatidate, n-C14:0) (periplasm) | H2O + 1,2-ditetradecanoyl-sn-glycerol 3-phosphate ⇌ Myristic acid + H+ + 2-tetradecanoyl-sn-glycerol 3-phosphate | cytosol | 3.1.1.32 | peg_258 | -
Phospholipase A1 (phosphatidylethanolamine, n-C14:0) (periplasm) | H2O + phosphatidylethanolamine ditetradecanoyl ⇌ Myristic acid + H+ + 2-Acyl-sn-glycero-3-phosphoethanolamine tetradecanoyl | cytosol | 3.1.1.32 | peg_258 | -
Phospholipase A2 (phosphatidate, n-C14:0) (periplasm) | H2O + 1,2-ditetradecanoyl-sn-glycerol 3-phosphate ⇌ Myristic acid + H+ + 1-tetradecanoyl-sn-glycerol 3-phosphate | cytosol | 3.1.1.4 | peg_258 | -
Phospholipase A2 (phosphatidylethanolamine, n-C14:0) (periplasm) | H2O + phosphatidylethanolamine ditetradecanoyl ⇌ Myristic acid + H+ + 1-Acyl-sn-glycero-3-phosphoethanolamine tetradecanoyl | cytosol | 3.1.1.4 | peg_258 | -
Phospholipase A1 (phosphatidylglycerol, n-C14:0) (periplasm) | Phosphatidylglycerol ditetradecanoyl + H2O ⇌ Myristic acid + H+ + 2-Acyl-sn-glycero-3-phosphoglycerol tetradecanoyl | cytosol | 3.1.1.32 | peg_258 | -
Phospholipase A2 (phosphatidylglycerol, n-C14:0) (periplasm) | Phosphatidylglycerol ditetradecanoyl + H2O ⇌ 1-Acyl-sn-glycero-3-phosphoglycerol tetradecanoyl + Myristic acid + H+ | cytosol | 3.1.1.4 | peg_258 | -
1-tetradecanoyl-sn-glycerol 3-phosphate O-acyltransferase (n-C14:0) | 1-tetradecanoyl-sn-glycerol 3-phosphate + Myristoyl-ACP → 1,2-ditetradecanoyl-sn-glycerol 3-phosphate + ACP | cytosol | 2.3.1.51 | peg_426 | -
stearyl-ACP:[acyl-carrier-protein] transferase | CoA + Octodecanoyl-ACP ⇌ strcoa + ACP | cytosol | 2.3.1.3 | peg_683 | -
stearoyl-1-acylglycerol-3-phosphate O-acyltransferase | strcoa + 1-octadecanoyl-sn-glycerol 3-phosphate → CoA + 1,2-dioctadecanoyl-sn-glycerol 3-phosphate | cytosol | 2.3.1.51 | peg_426 | -
Phospholipase A1 (phosphatidate, n-C18:0) (periplasm) | H2O + 1,2-dioctadecanoyl-sn-glycerol 3-phosphate ⇌ 2-octadecanoyl-sn-glycerol 3-phosphate + ocdca + H+ | cytosol | 3.1.1.32 | peg_258 | -
Phospholipase A2 (phosphatidate, n-C18:0) (periplasm) | H2O + 1,2-dioctadecanoyl-sn-glycerol 3-phosphate ⇌ ocdca + H+ + 1-octadecanoyl-sn-glycerol 3-phosphate | cytosol | 3.1.1.4 | peg_258 | -
Phospholipase A1 (phosphatidylethanolamine, n-C18:0) (periplasm) | H2O + phosphatidylethanolamine dioctadecanoyl ⇌ 2-Acyl-sn-glycero-3-phosphoethanolamine (n-C18:0) + ocdca + H+ | cytosol | 3.1.1.32 | peg_258 | -
Phospholipase A1 (phosphatidylglycerol, n-C18:0) (periplasm) | H2O + Phosphatidylglycerol dioctadecanoyl ⇌ ocdca + H+ + 2-Acyl-sn-glycero-3-phosphoglycerol octadecanoyl | cytosol | 3.1.1.32 | peg_258 | -
Phospholipase A2 (phosphatidylethanolamine, n-C18:0) (periplasm) | H2O + phosphatidylethanolamine dioctadecanoyl ⇌ ocdca + 3 H+ + L-2-Lysophosphatidylethanolamine | cytosol | 3.1.1.4 | peg_258 | -
Phospholipase A2 (phosphatidylglycerol, n-C18:0) (periplasm) | H2O + Phosphatidylglycerol dioctadecanoyl ⇌ ocdca + 1-Acyl-sn-glycero-3-phosphoglycerol octadecanoyl + H+ | cytosol | 3.1.1.4 | peg_258 | -
Phospholipase A2 (phosphatidylglycerol, n-C18:0) (periplasm) | H2O + Phosphatidylglycerol dioctadecanoyl ⇌ ocdca_C18H35O2 + 1-Acyl-sn-glycero-3-phosphoglycerol octadecanoyl + H+ | cytosol | - | peg_258 | -
Phospholipase A2 (phosphatidylethanolamine, n-C18:0) (periplasm) | H2O + phosphatidylethanolamine dioctadecanoyl ⇌ ocdca_C18H35O2 + 3 H+ + L-2-Lysophosphatidylethanolamine | cytosol | - | peg_258 | -
Phospholipase A2 (phosphatidate, n-C18:0) (periplasm) | H2O + 1,2-dioctadecanoyl-sn-glycerol 3-phosphate ⇌ ocdca_C18H35O2 + H+ + 1-octadecanoyl-sn-glycerol 3-phosphate | cytosol | - | peg_258 | -
Phospholipase A1 (phosphatidylglycerol, n-C18:0) (periplasm) | H2O + Phosphatidylglycerol dioctadecanoyl ⇌ ocdca_C18H35O2 + H+ + 2-Acyl-sn-glycero-3-phosphoglycerol octadecanoyl | cytosol | - | peg_258 | -
Phospholipase A1 (phosphatidylethanolamine, n-C18:0) (periplasm) | H2O + phosphatidylethanolamine dioctadecanoyl ⇌ 2-Acyl-sn-glycero-3-phosphoethanolamine (n-C18:0) + ocdca_C18H35O2 + H+ | cytosol | - | peg_258 | -
Phospholipase A1 (phosphatidate, n-C18:0) (periplasm) | H2O + 1,2-dioctadecanoyl-sn-glycerol 3-phosphate ⇌ 2-octadecanoyl-sn-glycerol 3-phosphate + ocdca_C18H35O2 + H+ | cytosol | - | peg_258 | -
Lysophospholipase L2 (2-acylglycerophosphoglycerol, n-C18:0) | H2O + 2-Acyl-sn-glycero-3-phosphoglycerol octadecanoyl ⇌ ocdca_C18H35O2 + H+ + Glycerophosphoglycerol | cytosol | - | GAP | -
1-octadecanoyl-sn-glycerol 3-phosphate O-acyltransferase (n-C18:0) | Octadecanoyl-ACP + 1-octadecanoyl-sn-glycerol 3-phosphate → ACP + 1,2-dioctadecanoyl-sn-glycerol 3-phosphate | cytosol | 2.3.1.51 | peg_426 | -
2-methylpropionyl-CoA:[acyl-carrier-protein] transferase | ACP + Isobutyryl-CoA ⇌ CoA + isobutyryl-ACP | cytosol | 2.3.1.0 | peg_683 | -
2-methylpropionyl-ACP:malonyl-[acyl-carrier-protein] C-acyltransferase (decarboxylating) | isobutyryl-ACP + Malonyl-acyl-carrierprotein- + H+ → CO2 + ACP + 4-methyl-3-oxo-pentanoyl-ACP | cytosol | 2.3.1.0 | peg_1399 and peg_1094 | -
4-methyl-3-oxo-pentanoyl-ACP:NADP+ oxidoreductase | H+ + 4-methyl-3-oxo-pentanoyl-ACP + NADPH ⇌ 4-methyl-3-hydroxy-pentanoyl-ACP + NADP | cytosol | 1.1.1.0 | peg_1098 | -
4-methyl-3-hydroxy-pentanoyl-ACP hydro-lyase | 4-methyl-3-hydroxy-pentanoyl-ACP ⇌ H2O + 4-methyl-trans-pent-2-enoyl-ACP | cytosol | 4.2.1.0 | peg_784 | -
4-methyl-trans-pent-2-enoyl-ACP:NAD+ oxidoreductase (A-specific) | NADH + H+ + 4-methyl-trans-pent-2-enoyl-ACP → NAD + 4-methyl-pentanoyl-ACP | cytosol | 1.3.1.0 | peg_1379 | -
4-methyl-pentanoyl-ACP:malonyl-[acyl-carrier-protein] C-acyltransferase (decarboxylating) | 4-methyl-pentanoyl-ACP + Malonyl-acyl-carrierprotein- + H+ → 6-methyl-3-oxo-heptanoyl-ACP + CO2 + ACP | cytosol | 2.3.1.0 | peg_1399 and peg_1094 | -
6-methyl-3-oxo-heptanoyl-ACP:NADP+ oxidoreductase | 6-methyl-3-oxo-heptanoyl-ACP + H+ + NADPH ⇌ 6-methyl-3-hydroxy-heptanoyl-ACP + NADP | cytosol | 1.1.1.0 | peg_1098 | -
6-methyl-3-hydroxy-heptanoyl-ACP hydro-lyase | 6-methyl-3-hydroxy-heptanoyl-ACP ⇌ 6-methyl-trans-hept-2-enoyl-ACP + H2O | cytosol | 4.2.1.0 | peg_784 | -
6-methyl-trans-hept-2-enoyl-ACP:NAD+ oxidoreductase (A-specific) | 6-methyl-trans-hept-2-enoyl-ACP + NADH + H+ → 6-methyl-heptanoyl-ACP + NAD | cytosol | 1.3.1.0 | peg_1379 | -
6-methyl-heptanoyl-ACP:malonyl-[acyl-carrier-protein] C-acyltransferase (decarboxylating) | 6-methyl-heptanoyl-ACP + Malonyl-acyl-carrierprotein- + H+ → 8-methyl-3-oxo-nonanoyl-ACP + CO2 + ACP | cytosol | 2.3.1.0 | peg_1399 and peg_1094 | -
8-methyl-3-oxo-nonanoyl-ACP:NADP+ oxidoreductase | 8-methyl-3-oxo-nonanoyl-ACP + H+ + NADPH ⇌ 8-methyl-3-hydroxy-nonanoyl-ACP + NADP | cytosol | 1.1.1.0 | peg_1098 | -
8-methyl-3-hydroxy-nonanoyl-ACP hydro-lyase | 8-methyl-3-hydroxy-nonanoyl-ACP ⇌ H2O + 8-methyl-trans-non-2-enoyl-ACP | cytosol | 4.2.1.0 | peg_784 | -
8-methyl-trans-non-2-enoyl-ACP:NAD+ oxidoreductase (A-specific) | NADH + H+ + 8-methyl-trans-non-2-enoyl-ACP → NAD + 8-methyl-nonanoyl-ACP | cytosol | 1.3.1.0 | peg_1379 | -
8-methyl-nonanoyl-ACP:malonyl-[acyl-carrier-protein] C-acyltransferase (decarboxylating) | 8-methyl-nonanoyl-ACP + Malonyl-acyl-carrierprotein- + H+ → 10-methyl-3-oxo-undecanoyl-ACP + CO2 + ACP | cytosol | 2.3.1.0 | peg_1399 and peg_1094 | -
10-methyl-3-oxo-undecanoyl-ACP:NADP+ oxidoreductase | 10-methyl-3-oxo-undecanoyl-ACP + H+ + NADPH ⇌ NADP + 10-methyl-3-hydroxy-undecanoyl-ACP | cytosol | 1.1.1.0 | peg_1098 | -
10-methyl-3-hydroxy-undecanoyl-ACP hydro-lyase | 10-methyl-3-hydroxy-undecanoyl-ACP ⇌ H2O + 10-methyl-trans-undec-2-enoyl-ACP | cytosol | 4.2.1.0 | peg_784 | -
10-methyl-trans-undec-2-enoyl-ACP:NAD+ oxidoreductase (A-specific) | NADH + H+ + 10-methyl-trans-undec-2-enoyl-ACP → NAD + 10-methyl-undecanoyl-ACP | cytosol | 1.3.1.0 | peg_1379 | -
10-methyl-undecanoyl-ACP:malonyl-[acyl-carrier-protein] C-acyltransferase (decarboxylating) | 10-methyl-undecanoyl-ACP + Malonyl-acyl-carrierprotein- + H+ → CO2 + ACP + 12-methyl-3-oxo-tridecanoyl-ACP | cytosol | 2.3.1.0 | peg_1399 and peg_1094 | -
12-methyl-3-oxo-tridecanoyl-ACP:NADP+ oxidoreductase | H+ + NADPH + 12-methyl-3-oxo-tridecanoyl-ACP ⇌ 12-methyl-3-hydroxy-tridecanoyl-ACP + NADP | cytosol | 1.1.1.0 | peg_1098 | -
12-methyl-3-hydroxy-tridecanoyl-ACP hydro-lyase | 12-methyl-3-hydroxy-tridecanoyl-ACP ⇌ H2O + 12-methyl-trans-tridec-2-enoyl-ACP | cytosol | 4.2.1.0 | peg_784 | -
12-methyl-trans-tridec-2-enoyl-ACP:NAD+ oxidoreductase (A-specific) | NADH + 12-methyl-trans-tridec-2-enoyl-ACP + H+ → NAD + 12-methyl-tridecanoyl-ACP | cytosol | 1.3.1.0 | peg_1379 | -
12-methyl-tridecanoyl-ACP:malonyl-[acyl-carrier-protein] C-acyltransferase (decarboxylating) | Malonyl-acyl-carrierprotein- + H+ + 12-methyl-tridecanoyl-ACP → 14-methyl-3-oxo-pentadecanoyl-ACP + CO2 + ACP | cytosol | 2.3.1.0 | peg_1399 and peg_1094 | -
14-methyl-3-oxo-pentadecanoyl-ACP:NADP+ oxidoreductase | 14-methyl-3-oxo-pentadecanoyl-ACP + H+ + NADPH ⇌ 14-methyl-3-hydroxy-pentadecanoyl-ACP + NADP | cytosol | 1.1.1.0 | peg_1098 | -
14-methyl-3-hydroxy-pentadecanoyl-ACP hydro-lyase | 14-methyl-3-hydroxy-pentadecanoyl-ACP ⇌ H2O + 14-methyl-trans-pentadec-2-enoyl-ACP | cytosol | 4.2.1.0 | peg_784 | -
14-methyl-trans-pentadec-2-enoyl-ACP:NAD+ oxidoreductase (A-specific) | NADH + H+ + 14-methyl-trans-pentadec-2-enoyl-ACP → NAD + 14-methyl-pentadecanoyl-ACP | cytosol | 1.3.1.0 | peg_1379 | -
diacylglycerol kinase (n-C18:0) | ATP + 1,2-Diacyl-sn-glycerol dioctadecanoyl ⇌ ADP + 1,2-dioctadecanoyl-sn-glycerol 3-phosphate | cytosol | 2.7.1.107 | peg_1414 | -
Phospholipase A2 (phosphatidylethanolamine, n-C18:1) (periplasm) | H2O + phosphatidylethanolamine dioctadec-11-enoyl ⇌ octadecenoate + H+ + L-2-Lysophosphatidylethanolamine | cytosol | 3.1.1.4 | peg_258 | -
Phospholipase A1 (phosphatidate, n-C18:1) (periplasm) | H2O + 1,2-dioctadec-11-enoyl-sn-glycerol 3-phosphate ⇌ octadecenoate + H+ + 2-octadec-11-enoyl-sn-glycerol 3-phosphate | cytosol | 3.1.1.32 | peg_258 | -
Phospholipase A2 (phosphatidate, n-C18:1) (periplasm) | H2O + 1,2-dioctadec-11-enoyl-sn-glycerol 3-phosphate ⇌ octadecenoate + H+ + 1-octadec-11-enoyl-sn-glycerol 3-phosphate | cytosol | 3.1.1.4 | peg_258 | -
Phospholipase A1 (phosphatidylethanolamine, n-C18:1) (periplasm) | H2O + phosphatidylethanolamine dioctadec-11-enoyl ⇌ octadecenoate + 2-Acyl-sn-glycero-3-phosphoethanolamine octadec-11-enoyl + H+ | cytosol | 3.1.1.32 | peg_258 | -
Phospholipase A1 (phosphatidylglycerol, n-C18:1) (periplasm) | Phosphatidylglycerol dioctadec-11-enoyl + H2O ⇌ octadecenoate + 2-Acyl-sn-glycero-3-phosphoglycerol octadec-11-enoyl + H+ | cytosol | 3.1.1.32 | peg_258 | -
Phospholipase A2 (phosphatidylglycerol, n-C18:1) (periplasm) | Phosphatidylglycerol dioctadec-11-enoyl + H2O ⇌ 1-Acyl-sn-glycero-3-phosphoglycerol octadec-11-enoyl + octadecenoate + H+ | cytosol | 3.1.1.4 | peg_258 | -
1-octadec-7-enoyl-sn-glycerol 3-phosphate O-acyltransferase (n-C18:1) | Octadecenoyl-ACP + 1-octadec-11-enoyl-sn-glycerol 3-phosphate → 1,2-dioctadec-11-enoyl-sn-glycerol 3-phosphate + ACP | cytosol | 2.3.1.51 | peg_426 | -
diacylglycerol kinase (n-C18:1) | ATP + 1,2-Diacyl-sn-glycerol dioctadec-11-enoyl ⇌ ADP + 1,2-dioctadec-11-enoyl-sn-glycerol 3-phosphate | cytosol | 2.7.1.107 | peg_1414 | -
diacylglycerol kinase (n-C14:0) | ATP + 1,2-Diacyl-sn-glycerol ditetradecanoyl ⇌ ADP + 1,2-ditetradecanoyl-sn-glycerol 3-phosphate | cytosol | 2.7.1.107 | peg_1414 | -
myristoyl-glycerol-3-phosphate O-acyltransferase | Glycerol-3-phosphate + Myristoyl-CoA → CoA + 1-tetradecanoyl-sn-glycerol 3-phosphate | cytosol | 2.3.1.15 | peg_1400 and peg_2027 | -
glycerol-3-phosphate acyltransferase (C16:1) | Glycerol-3-phosphate + Hexadecenoyl-ACP → 1-hexadec-9-enoyl-sn-glycerol 3-phosphate + ACP | cytosol | 2.3.1.15 | peg_1400 and peg_2027 | -
Phospholipase A2 (phosphatidate, n-C16:1) (periplasm) | H2O + 1,2-dihexadec-9-enoyl-sn-glycerol 3-phosphate ⇌ hexadecenoate + 1-hexadec-9-enoyl-sn-glycerol 3-phosphate + H+ | cytosol | 3.1.1.4 | peg_258 | -
Phospholipase A1 (phosphatidate, n-C16:1) (periplasm) | H2O + 1,2-dihexadec-9-enoyl-sn-glycerol 3-phosphate ⇌ hexadecenoate + H+ + 2-hexadec-9-enoyl-sn-glycerol 3-phosphate | cytosol | 3.1.1.32 | peg_258 | -
Phospholipase A1 (phosphatidylethanolamine, n-C16:1) (periplasm) | H2O + phosphatidylethanolamine dihexadec-9enoyl ⇌ hexadecenoate + 2-Acyl-sn-glycero-3-phosphoethanolamine hexadec-9-enoyl + H+ | cytosol | 3.1.1.32 | peg_258 | -
Phospholipase A1 (phosphatidylglycerol, n-C16:1) (periplasm) | H2O + Phosphatidylglycerol dihexadec-9-enoyl ⇌ hexadecenoate + H+ + 2-Acyl-sn-glycero-3-phosphoglycerol hexadec-9-enoyl | cytosol | 3.1.1.32 | peg_258 | -
Phospholipase A2 (phosphatidylethanolamine, n-C16:1) (periplasm) | H2O + phosphatidylethanolamine dihexadec-9enoyl ⇌ hexadecenoate + 1-Acyl-sn-glycero-3-phosphoethanolamine hexadec-9-enoyl + H+ | cytosol | 3.1.1.4 | peg_258 | -
Phospholipase A2 (phosphatidylglycerol, n-C16:1) (periplasm) | H2O + Phosphatidylglycerol dihexadec-9-enoyl ⇌ hexadecenoate + H+ + 1-Acyl-sn-glycero-3-phosphoglycerol hexadec-9-enoyl | cytosol | 3.1.1.4 | peg_258 | -
1-hexadec-7-enoyl-sn-glycerol 3-phosphate O-acyltransferase (n-C16:1) | 1-hexadec-9-enoyl-sn-glycerol 3-phosphate + Hexadecenoyl-ACP → ACP + 1,2-dihexadec-9-enoyl-sn-glycerol 3-phosphate | cytosol | 2.3.1.51 | peg_426 | -
diacylglycerol kinase (n-C16:1) | ATP + 1,2-Diacyl-sn-glycerol dihexadec-9-enoyl ⇌ ADP + 1,2-dihexadec-9-enoyl-sn-glycerol 3-phosphate | cytosol | 2.7.1.107 | peg_1414 | -
glycerol-3-phosphate acyltransferase (C18:1) | Glycerol-3-phosphate + Octadecenoyl-ACP → 1-octadec-11-enoyl-sn-glycerol 3-phosphate + ACP | cytosol | 2.3.1.15 | peg_1400 and peg_2027 | -
glycerol-3-phosphate acyltransferase (C12:0) | Glycerol-3-phosphate + Dodecanoyl-ACP → 1-dodecanoyl-sn-glycerol 3-phosphate + ACP | cytosol | 2.3.1.15 | peg_1400 and peg_2027 | -
glycerol-3-phosphate acyltransferase (C14:1) | Glycerol-3-phosphate + Tetradecenoyl-ACP → ACP + 1-tetradec-7-enoyl-sn-glycerol 3-phosphate | cytosol | 2.3.1.15 | peg_1400 and peg_2027 | -
Phospholipase A2 (phosphatidate, n-C14:1) (periplasm) | H2O + 1,2-ditetradec-7-enoyl-sn-glycerol 3-phosphate ⇌ H+ + 1-tetradec-7-enoyl-sn-glycerol 3-phosphate + tetradecenoate | cytosol | 3.1.1.4 | peg_258 | -
Phospholipase A1 (phosphatidate, n-C14:1) (periplasm) | H2O + 1,2-ditetradec-7-enoyl-sn-glycerol 3-phosphate ⇌ H+ + 2-tetradec-7-enoyl-sn-glycerol 3-phosphate + tetradecenoate | cytosol | 3.1.1.32 | peg_258 | -
Phospholipase A1 (phosphatidylethanolamine, n-C14:1) (periplasm) | H2O + phosphatidylethanolamine ditetradec-7-enoyl ⇌ H+ + tetradecenoate + 2-Acyl-sn-glycero-3-phosphoethanolamine tetradec-7-enoyl | cytosol | 3.1.1.32 | peg_258 | -
Phospholipase A2 (phosphatidylethanolamine, n-C14:1) (periplasm) | H2O + phosphatidylethanolamine ditetradec-7-enoyl ⇌ 1-Acyl-sn-glycero-3-phosphoethanolamine tetradec-7-enoyl + H+ + tetradecenoate | cytosol | 3.1.1.4 | peg_258 | -
Phospholipase A1 (phosphatidylglycerol, n-C14:1) (periplasm) | Phosphatidylglycerol ditetradec-7-enoyl + H2O ⇌ 2-Acyl-sn-glycero-3-phosphoglycerol tetradec-7-enoyl + H+ + tetradecenoate | cytosol | 3.1.1.32 | peg_258 | -
Phospholipase A2 (phosphatidylglycerol, n-C14:1) (periplasm) | Phosphatidylglycerol ditetradec-7-enoyl + H2O ⇌ 1-Acyl-sn-glycero-3-phosphoglycerol tetradec-7-enoyl + H+ + tetradecenoate | cytosol | 3.1.1.4 | peg_258 | -
1-tetradec-7-enoyl-sn-glycerol 3-phosphate O-acyltransferase (n-C14:1) | Tetradecenoyl-ACP + 1-tetradec-7-enoyl-sn-glycerol 3-phosphate → 1,2-ditetradec-7-enoyl-sn-glycerol 3-phosphate + ACP | cytosol | 2.3.1.51 | peg_426 | -
diacylglycerol kinase (n-C14:1) | ATP + 1,2-Diacyl-sn-glycerol ditetradec-7-enoyl ⇌ ADP + 1,2-ditetradec-7-enoyl-sn-glycerol 3-phosphate | cytosol | 2.7.1.107 | peg_1414 | -
glycerol-3-phosphate acyltransferase (C14:0) | Glycerol-3-phosphate + Myristoyl-ACP → 1-tetradecanoyl-sn-glycerol 3-phosphate + ACP | cytosol | 2.3.1.15 | peg_1400 and peg_2027 | -
glycerol-3-phosphate acyltransferase (C16:0) | Glycerol-3-phosphate + Palmitoyl-ACP → 1-hexadecanoyl-sn-glycerol 3-phosphate + ACP | cytosol | 2.3.1.15 | peg_1400 and peg_2027 | -